Valine, Leucine, and Isoleucine Metabolism in an organism or community that the file does not name
Subsystem of iLF82_1304 (pascalaldo/bigg_models_data), a genome-scale metabolic model of an organism or community that the file does not name. It holds 16 reactions and 15 genes.

- (R)-2,3-Dihydroxy-3-methylbutanoate => 3-Methyl-2-oxobutanoate + H2O in the cytosol. dihydroxy-acid dehydratase (2,3-dihydroxy-3-methylbutanoate) (EC 4.2.1.9), encoded by LF82_1104.
- H2O + Acetyl-CoA + 3-Methyl-2-oxobutanoate => 3-Carboxy-3-hydroxy-4-methylpentanoate + Coenzyme A + H+ in the cytosol. 2-isopropylmalate synthase (EC 2.3.3.13), encoded by LF82_1178.
- 2-Isopropylmaleate + H2O <=> 3-Carboxy-3-hydroxy-4-methylpentanoate in the cytosol. 2-isopropylmalate hydratase (EC 4.2.1.33), encoded by LF82_1181 and LF82_1180.
- L-Valine + 2-Oxoglutarate <=> 3-Methyl-2-oxobutanoate + L-Glutamate in the cytosol. valine transaminase (EC 2.6.1.42, 2.6.1.6), encoded by LF82_1105.
- L-Alanine + 3-Methyl-2-oxobutanoate <=> L-Valine + Pyruvate in the cytosol. Valine-pyruvate aminotransferase (EC 2.6.1.66), encoded by LF82_0200.
- 2-Oxobutanoate + Pyruvate + H+ => CO2 + (S)-2-Aceto-2-hydroxybutanoate in the cytosol. 2-aceto-2-hydroxybutanoate synthase (EC 2.2.1.6), encoded by (LF82_1110 and LF82_1102) or (LF82_1108 and LF82_1107).
- Nicotinamide adenine dinucleotide phosphate - reduced + (S)-2-Aceto-2-hydroxybutanoate + H+ <=> (R)-2,3-Dihydroxy-3-methylpentanoate + Nicotinamide adenine dinucleotide phosphate in the cytosol. ketol-acid reductoisomerase (2-Acetolactate) (EC 1.1.1.86), encoded by LF82_1103.
- (R)-2,3-Dihydroxy-3-methylpentanoate => (S)-3-Methyl-2-oxopentanoate + H2O in the cytosol. Dihydroxy-acid dehydratase (2,3-dihydroxy-3-methylpentanoate) (EC 4.2.1.9), encoded by LF82_1104.
- L-Isoleucine + 2-Oxoglutarate <=> (S)-3-Methyl-2-oxopentanoate + L-Glutamate in the cytosol. isoleucine transaminase (EC 2.6.1.42), encoded by LF82_1105.
- 4-Methyl-2-oxopentanoate + L-Glutamate => 2-Oxoglutarate + L-Leucine in the cytosol. leucine transaminase (irreversible) (EC 2.6.1.42, 2.6.1.6, 2.6.1.67), encoded by LF82_1105 or LF82_2339.
- H+ + 2 Pyruvate => CO2 + (S)-2-Acetolactate in the cytosol. acetolactate synthase (EC 2.2.1.6), encoded by (LF82_1110 and LF82_1102) or (LF82_1108 and LF82_1107).
- (R)-2,3-Dihydroxy-3-methylbutanoate + Nicotinamide adenine dinucleotide phosphate <=> Nicotinamide adenine dinucleotide phosphate - reduced + H+ + (S)-2-Acetolactate in the cytosol. ketol-acid reductoisomerase (2,3-dihydroxy-3-methylbutanoate) (EC 1.1.1.383, 1.1.1.86), encoded by LF82_1103.
- Nicotinamide adenine dinucleotide + 3-Carboxy-2-hydroxy-4-methylpentanoate => Nicotinamide adenine dinucleotide - reduced + 3-Carboxy-4-methyl-2-oxopentanoate + H+ in the cytosol. 3-isopropylmalate dehydrogenase (EC 1.1.1.85), encoded by LF82_1179.
- H+ + 3-Carboxy-4-methyl-2-oxopentanoate => CO2 + 4-Methyl-2-oxopentanoate in the cytosol. 2-Oxo-4-methyl-3-carboxypentanoate decarboxylation (EC 1.1.1.85), spontaneous (no gene).
- 3-Carboxy-2-hydroxy-4-methylpentanoate <=> 2-Isopropylmaleate + H2O in the cytosol. 3-isopropylmalate dehydratase (EC 4.2.1.33), encoded by LF82_1181 and LF82_1180.
- L-Threonine => 2-Oxobutanoate + Ammonium in the cytosol. L-threonine deaminase (EC 4.3.1.19), encoded by LF82_2231 or LF82_1101.

Genes: LF82_1110, LF82_1102, LF82_1108, LF82_1107, LF82_1104, LF82_1105, LF82_1179, LF82_1181, LF82_1180, LF82_1178, LF82_1103, LF82_2339, LF82_2231, LF82_1101, LF82_0200